AGORA2 Staphylococcus aureus subsp aureus VRS1: Purine catabolism
Organism: Staphylococcus aureus subsp aureus VRS1
10 reactions and 9 genes.

- 5-amino-1-(5-phospho-D-ribosyl)imidazole-4-carboxylate + proton -> 5-amino-1-(5-phospho-D-ribosyl)imidazole + Carbon dioxide in the cytosol. 5aizc decarboxylase (EC 4.1.1.21), encoded by (MQA_RS10240 and MQA_RS10245) or MQA_RS10245 or MQA_RS10240.
- Adenosine + Water -> Adenine + D-ribose in the cytosol. adenosine hydrolase (EC 3.2.2.8), encoded by MQA_RS06560.
- 2-deoxyadenosine + hydrogenphosphate <-> 2-Deoxy-D-ribose 1-phosphate + Adenine in the cytosol. Purine-Nucleoside Phosphorylase (Deoxyadenosine) (EC 2.4.2.1), encoded by MQA_RS06035 or MQA_RS15685.
- Deoxyguanosine + hydrogenphosphate <-> 2-Deoxy-D-ribose 1-phosphate + Guanine in the cytosol. Purine-Nucleoside Phosphorylase (Deoxyguanosine) (EC 2.4.2.1, 2.4.2.4), encoded by MQA_RS15685 or MQA_RS06035.
- Deoxyinosine + hydrogenphosphate <-> 2-Deoxy-D-ribose 1-phosphate + Hypoxanthine in the cytosol. Purine-Nucleoside Phosphorylase (Deoxyinosine) (EC 2.4.2.1, 2.4.2.4), encoded by MQA_RS15685 or MQA_RS06035.
- Inosine + hydrogenphosphate <-> Hypoxanthine + alpha-D-Ribose 1-phosphate in the cytosol. Purine-Nucleoside Phosphorylase (Inosine) (EC 2.4.2.1, 2.4.2.15), encoded by MQA_RS15685 or MQA_RS06035.
- Guanosine + hydrogenphosphate <-> Guanine + alpha-D-Ribose 1-phosphate in the cytosol. Purine-Nucleoside Phosphorylase (Guanosine) (EC 2.4.2.1, 2.4.2.15), encoded by MQA_RS15685 or MQA_RS06035.
- Water + IMP -> Inosine + hydrogenphosphate in the cytosol. 5-Nucleotidase (IMP) (EC 3.1.3.5, 3.1.3.99), encoded by MQA_RS18635.
- 5-Phospho-alpha-D-ribose 1-diphosphate + Xanthine -> Diphosphate + Xanthosine 5-phosphate in the cytosol. xanthine phosphoribosyltransferase (EC 2.4.2.22, 2.4.2.8), encoded by 1116214.3.341.peg.
- Diphosphate + Xanthosine 5-phosphate <-> 5-Phospho-alpha-D-ribose 1-diphosphate + Xanthine in the cytosol. Xanthine phosphoribosyltransferase, reversible (EC 2.4.2.22, 2.4.2.8), encoded by MQA_RS07750 or MQA_RS07275.

Genes: MQA_RS10240, MQA_RS10245, MQA_RS06560, MQA_RS18635, MQA_RS06035, MQA_RS15685, 1116214.3.341.peg, MQA_RS07750, MQA_RS07275